One subsystem of AGORA2 Escherichia coli O26 H11 str CFSAN001629, a genome-scale metabolic model of Escherichia coli O26 H11 str CFSAN001629, version 2.01: 4 reactions and 4 genes.

1. Adenine Phosphoribosyltransferase, EC 2.4.2.7, 2.4.2.8
   Adenine + 5-Phospho-alpha-D-ribose 1-diphosphate -> AMP + Diphosphate  (cytosol)
   Genes: CFSAN001629_RS09940

2. Guanine Phosphoribosyltransferase, EC 2.4.2.22, 2.4.2.7, 2.4.2.8
   Guanine + 5-Phospho-alpha-D-ribose 1-diphosphate -> GMP + Diphosphate  (cytosol)
   Genes: CFSAN001629_RS25245 or CFSAN001629_RS19480

3. Hypoxanthine Phosphoribosyltransferase (Hypoxanthine), EC 2.4.2.8
   Hypoxanthine + 5-Phospho-alpha-D-ribose 1-diphosphate -> IMP + Diphosphate  (cytosol)
   Genes: CFSAN001629_RS25245

4. uracil phosphoribosyltransferase, EC 2.4.2.9
   5-Phospho-alpha-D-ribose 1-diphosphate + uracil -> Diphosphate + UMP  (cytosol)
   Genes: CFSAN001629_RS00575 and unknown gene

Genes: CFSAN001629_RS09940, CFSAN001629_RS25245, CFSAN001629_RS19480, CFSAN001629_RS00575

Subsystem: Nucleotide salvage pathway